One subsystem of 1254.353 (emmamglass/ProbioticsAndWomensHealth), a genome-scale metabolic model of Pediococcus acidilactici: 3 reactions and 5 genes.
The model file names no subsystems; reactions are grouped by the subsystem or pathway that their identifiers have in BiGG, VMH, KEGG or MetaCyc, so a group may be only a fragment of its pathway.
Identifiers like efl:EF62_0496 are KEGG genes, often of other species, which seem to stand in for this genome's matching genes.

1. 2-phenyl-1,3-propanediol monocarbamate:NAD+ oxidoreductase, EC 1.1.1.1
   2-Phenyl-1,3-propanediol monocarbamate + NAD <=> 3-Carbamoyl-2-phenylpropionaldehyde + NADH + H+  (cytosol)
   Genes: efl:EF62_0496 or efa:EF0111 or wko:WKK_04440 or paci:A4V11_05065 or reh:H16_B1699

2. 4-hydroxy-5-phenyltetrahydro-1,3-oxazin-2-one:NAD+ oxidoreductase, EC 1.1.1.1
   4-Hydroxy-5-phenyltetrahydro-1,3-oxazin-2-one + NAD => 5-Phenyl-1,3-oxazinane-2,4-dione + NADH + H+  (cytosol)
   Genes: efl:EF62_0496 or efa:EF0111 or wko:WKK_04440 or paci:A4V11_05065 or reh:H16_B1699

3. alcophosphamide:NAD+ oxidoreductase, EC 1.1.1.1
   Aldophosphamide + NADH + H+ <=> Alcophosphamide + NAD  (cytosol)
   Genes: efl:EF62_0496 or efa:EF0111 or wko:WKK_04440 or paci:A4V11_05065 or reh:H16_B1699

Genes: efl:EF62_0496, efa:EF0111, wko:WKK_04440, paci:A4V11_05065, reh:H16_B1699

Subsystem: Drug metabolism - cytochrome P450